Cysteine and methionine metabolism in an organism or community that the file does not name
Subsystem of Unified Creole Potato Metabolic Model (oquinterol/GEMs-Phureja-Creole), a genome-scale metabolic model of an organism or community that the file does not name. It holds 19 reactions and 68 genes.
The model file names no subsystems; reactions are grouped by the subsystem or pathway that their identifiers have in BiGG, VMH, KEGG or MetaCyc, so a group may be only a fragment of its pathway.

reaction | equation | compartment | EC | gene rule | PMID
ATP:L-methione S-adenosyltransferase | H2O + ATP + L-Methionine ⇌ Phosphate + PPi + S-Adenosyl-L-methionine + H+ | n0 | 2.5.1.6 | g115646.t1 or g139336.t1 or g173157.t1 or g174027.t1 or g188182.t1 or g23297.t1 | -
5-Methyltetrahydrofolate:L-homocysteine S-methyltransferase | Homocysteine + 5-Methyltetrahydrofolate ⇌ L-Methionine + Tetrahydrofolate | compartment x0 | 2.1.1.13 | - | -
O-Acetyl-L-homoserine succinate-lyase (adding cysteine) | L-Cysteine + O-Acetyl-L-homoserine ⇌ Acetate + H+ + Cystathionine | cytosol | 2.5.1.48 | g31186.t1 or g38231.t1 | -
1,2-dihydroxy-5-(methylthio)pent-1-en-3-one:oxygen oxidoreductase | O2 + 1,2-dihydroxy-3-keto-5-methylthiopentene ⇌ Formate + 2 H+ + 4-methylthio 2-oxobutyrate | cytosol | 1.13.11.54 | g157032.t1 or g157033.t1 or g157034.t1 or g157678.t1 or g157679.t1 or g157680.t1 or g158520.t1 or g158521.t1 or g158523.t1 | -
S-Methyl-5-thio-D-ribulose-1-phosphate hydro-lyase | methylthioribulose-1-phosphate ⇌ H2O + 2,3-diketo5-methylthio-1-phosphopentane | d0 | 4.2.1.109 | g117811.t1 or g117813.t1 or g119122.t1 or g119124.t1 or g160423.t1 | -
2,3-diketo-5-methylthiopentyl-1-phosphate enolase | 2,3-diketo5-methylthio-1-phosphopentane ⇌ 2-Hydroxy-3-keto-5-methylthiopentenyl-1-phosphate | d0 | 3.1.3.77, 5.3.2.5 | g117811.t1 or g117813.t1 or g119122.t1 or g119124.t1 or g160423.t1 | -
2-hydroxy-3-keto-5-methylthiopentenyl-1-phosphate phophatase | H2O + 2-Hydroxy-3-keto-5-methylthiopentenyl-1-phosphate ⇌ Phosphate + 1,2-dihydroxy-3-keto-5-methylthiopentene | d0 | 3.1.3.77, 3.1.3.87 | g117811.t1 or g117813.t1 or g119122.t1 or g119124.t1 or g160423.t1 | -
Beta-cystathionase | H2O + (2R)-2-azaniumyl-4-{[(2R)-2-azaniumyl-2-carboxylatoethyl]sulfanyl}butanoate ⇌ NH3 + Pyruvate + Homocysteine | d0 | 4.4.1.8 | g108590.t1 or g11069.t1 or g123559.t1 or g134271.t1 or g136280.t1 or g138580.t1 or g174527.t1 or g194825.t1 or g197836.t1 or g197864.t1 | -
5-Methyltetrahydrofolate:L-homocysteine S-methyltransferase | Homocysteine + 5-Methyltetrahydrofolate ⇌ L-Methionine + Tetrahydrofolate | d0 | 2.1.1.13 | - | -
ATP:L-methione S-adenosyltransferase | H2O + ATP + L-Methionine ⇌ Phosphate + PPi + S-Adenosyl-L-methionine + H+ | cytosol | 2.5.1.6 | g115646.t1 or g139336.t1 or g173157.t1 or g174027.t1 or g188182.t1 or g23297.t1 | -
S-Adenosyl-L-methionine methylthioadenosine-lyase | S-Adenosyl-L-methionine ⇌ H+ + 5-Methylthioadenosine + 1-Aminocyclopropane-1-carboxylate | cytosol | 4.4.1.14 | g112072.t1 or g113964.t1 or g120489.t1 or g121306.t1 or g138471.t1 or g138472.t1 or g189019.t1 or g202721.t1 or g204163.t1 or g22501.t1 or g30795.t1 or g30796.t1 or g33531.t1 or g35388.t1 or g36678.t1 or g66775.t1 or g68438.t1 or g85793.t1 or g85802.t1 or g85806.t1 or g85808.t1 | -
Methylthioadenosine methylthioribohydrolase | H2O + 5-Methylthioadenosine ⇌ Adenine + 5-Methylthio-D-ribose | cytosol | 3.2.2.16, 3.2.2.9 | g24469.t1 | -
ATP:S5-methyl-5-thio-D-ribose 1-phosphotransferase | ATP + 5-Methylthio-D-ribose ⇌ ADP + H+ + methylthioribose-1-phosphate | cytosol | 2.7.1.100 | g24032.t1 | -
5-Methylthio-5-deoxy-D-ribose-1-phosphate ketol-isomerase | methylthioribose-1-phosphate ⇌ methylthioribulose-1-phosphate | cytosol | 5.3.1.23 | g128323.t1 or g128326.t1 or g129527.t1 or g129529.t1 | -
S-Methyl-5-thio-D-ribulose-1-phosphate hydro-lyase | methylthioribulose-1-phosphate ⇌ H2O + 2,3-diketo5-methylthio-1-phosphopentane | cytosol | 4.2.1.109 | g117811.t1 or g117813.t1 or g119122.t1 or g119124.t1 or g160423.t1 | -
S-Adenosyl-L-methionine:L-homocysteine S-methyltransferase | S-Adenosyl-L-methionine + Homocysteine ⇌ S-Adenosyl-homocysteine + L-Methionine + H+ | cytosol | 2.1.1.10 | g156988.t1 or g157633.t1 or g158483.t1 or g158493.t1 | -
S-Adenosyl-L-homocysteine hydrolase | H2O + S-Adenosyl-homocysteine ⇌ Homocysteine + Adenosine | cytosol | 3.3.1.1 | g159756.t1 or g159757.t1 or g188247.t1 | -
5-Methyltetrahydrofolate:L-homocysteine S-methyltransferase | Homocysteine + 5-Methyltetrahydrofolate ⇌ L-Methionine + Tetrahydrofolate | cytosol | 2.1.1.13 | - | -
L-Methionine methanethiol-lyase (deaminating) | H2O + L-Methionine ⇌ NH3 + 2-Oxobutyrate + MTTL | cytosol | 4.4.1.11 | g121451.t1 or g138673.t1 | -